Cardiolipin Biosynthesis CL(8:0/10:0/a-21:0/i-24:0) (SMP0228336)

Organism: Homo sapiens
Category: Metabolite Pathway / Metabolic

Reactions among these elements:
1. Dihydroxyacetone phosphate + NADH => Glycerol 3-phosphate + NAD; catalysed by Glycerol-3-phosphate dehydrogenase [NAD(+)], cytoplasmic (GPD1)
2. Octanoyl-CoA + Glycerol 3-phosphate => Coenzyme A + LysoPA(8:0/0:0); catalysed by Glycerol-3-phosphate acyltransferase (GPAM)

Proteins:
Glycerol-3-phosphate dehydrogenase [NAD(+)], cytoplasmic (GPD1, P21695); 1-Acyl-sn-glycerol-3-phosphate acyltransferase epsilon (AGPAT5, Q9NUQ2); Phosphatidate cytidylyltransferase 2 (CDS2, O95674); CDP-diacylglycerol--glycerol-3-phosphate 3-phosphatidyltransferase, mitochondrial (PGS1, Q32NB8); Phosphatidylglycerophosphatase and protein-tyrosine phosphatase 1 (PTPMT1, Q8WUK0); Cardiolipin synthase (CRLS1, Q9UJA2); Glycerol-3-phosphate acyltransferase

Genes in the diagram:
GPAM

Metabolites:
CDP-DG(a-21:0/i-24:0); Coenzyme A; Cytidine monophosphate; Cytidine triphosphate; Decanoyl-CoA; Dihydroxyacetone phosphate; Glycerol 3-phosphate; Hydrogen Ion; LysoPA(8:0/0:0); NAD; NADH; Octanoyl-CoA; PA(8:0/10:0); PG(16:0/16:0); Phosphate; Pyrophosphate; Water

Summary:
Cardiolipin (CL) is an important component of the inner mitochondrial membrane where it constitutes about 20% of the total lipid composition. It is essential for the optimal function of numerous enzymes that are involved in mitochondrial energy metabolism (Wikipedia). Cardiolipin biosynthesis occurs mainly in the mitochondria, but there also exists an alternative synthesis route for CDP-diacylglycerol that takes place in the endoplasmic reticulum. This second route may supplement this pathway. All membrane-localized enzymes are coloured dark green in the image. First, dihydroxyacetone phosphate (or glycerone phosphate) from glycolysis is used by the cytosolic enzyme glycerol-3-phosphate dehydrogenase [NAD(+)] to synthesize sn-glycerol 3-phosphate. Second, the mitochondrial outer membrane enzyme glycerol-3-phosphate acyltransferase esterifies an acyl-group to the sn-1 position of sn-glycerol 3-phosphate to form 1-acyl-sn-glycerol 3-phosphate (lysophosphatidic acid or LPA). Third, the enzyme 1-acyl-sn-glycerol-3-phosphate acyltransferase converts LPA into phosphatidic acid (PA or 1,2-diacyl-sn-glycerol 3-phosphate) by esterifying an acyl-group to the sn-2 position of the glycerol backbone. PA is then transferred to the inner mitochondrial membrane to continue cardiolipin synthesis. Fourth, magnesium-dependent phosphatidate cytidylyltransferase catalyzes the conversion of PA into CDP-diacylglycerol. Fifth, CDP-diacylglycerol--glycerol-3-phosphate 3-phosphatidyltransferase synthesizes phosphatidylglycerophosphate (PGP). Sixth, phosphatidylglycerophosphatase and protein-tyrosine phosphatase dephosphorylates PGP to form phosphatidylglycerol (PG). Last, cardiolipin synthase catalyzes the synthesis of cardiolipin by transferring a phosphatidyl group from a second CDP-diacylglycerol to PG. It requires a divalent metal cation cofactor.

References:
PMID 16678169, PMID 21173190, PMID 22409430, PMID 16460752, PMID 24549054, PMID 7772607, PMID 14702039, PMID 17974005